iEcHS_1320 (pascalaldo/bigg_models_data): Transport, periplasmatic
Organism: an organism or community that the file does not name
6 reactions and 1 gene.
The model file names no subsystems; reactions are grouped by the subsystem or pathway that their identifiers have in BiGG, VMH, KEGG or MetaCyc, so a group may be only a fragment of its pathway.

- L-Alanine [periplasm] + H+ [periplasm] <=> L-Alanine [cytosol] + H+ [cytosol]. L-alanine reversible transport via proton symport (periplasm), no gene assigned.
- L-Aspartate [periplasm] + H+ [periplasm] <=> L-Aspartate [cytosol] + H+ [cytosol]. L-aspartate transport in via proton symport (periplasm) reversible, no gene assigned.
- Glycine [periplasm] + H+ [periplasm] <=> Glycine [cytosol] + H+ [cytosol]. glycine reversible transport via proton symport (periplasm), no gene assigned.
- H+ [periplasm] + Uracil [periplasm] <=> H+ [cytosol] + Uracil [cytosol]. uracil transport in via proton symport, reversible (periplasm), encoded by EcHS_A1121.
- H+ [periplasm] + Uridine [periplasm] <=> H+ [cytosol] + Uridine [cytosol]. uridine transport in via proton symport; reversible (periplasm), no gene assigned.
- Cytidine [periplasm] + H+ [periplasm] <=> Cytidine [cytosol] + H+ [cytosol]. cytidine transport in via proton symport; reversible (periplasm), no gene assigned.